A KEGG organism pathway
Organism: Streptomyces sp. Mg1 (Prokaryotes > Bacteria > Actinomycetota > Streptomyces)
Derived from the reference map by orthology, which does not show that the pathway is active here.

[Reactions]
- L-Tyrosine => L-Tyrosyl-tRNA(Tyr). ATP + L-Tyrosine + tRNA(Tyr) <=> AMP + Diphosphate + L-Tyrosyl-tRNA(Tyr) (R02918, EC 6.1.1.1). Catalysed by tyrosyl-tRNA synthetase: M444_09465.
- L-Alanine => L-Alanyl-tRNA. ATP + L-Alanine + tRNA(Ala) <=> AMP + Diphosphate + L-Alanyl-tRNA (R03038, EC 6.1.1.7). Catalysed by alanyl-tRNA synthetase: M444_07840.
- L-Arginine => L-Arginyl-tRNA(Arg). ATP + L-Arginine + tRNA(Arg) <=> AMP + Diphosphate + L-Arginyl-tRNA(Arg) (R03646, EC 6.1.1.19). Catalysed by arginyl-tRNA synthetase: M444_20005, M444_23445.
- L-Asparaginyl-tRNA(Asn) => L-Aspartyl-tRNA(Asn). L-Asparaginyl-tRNA(Asn) + L-Glutamate + Orthophosphate + ADP <=> L-Aspartyl-tRNA(Asn) + L-Glutamine + ATP + H2O (R04212, EC 6.3.5.6). Catalysed by aspartyl-tRNA(Asn)/glutamyl-tRNA(Gln) amidotransferase subunit A: M444_24180; aspartyl-tRNA(Asn)/glutamyl-tRNA(Gln) amidotransferase subunit B: M444_24190; aspartyl-tRNA(Asn)/glutamyl-tRNA(Gln) amidotransferase subunit C: M444_24175.
- L-Cysteine => L-Cysteinyl-tRNA(Cys). ATP + L-Cysteine + tRNA(Cys) <=> AMP + Diphosphate + L-Cysteinyl-tRNA(Cys) (R03650, EC 6.1.1.16). Catalysed by cysteinyl-tRNA synthetase: M444_16355.
- Glutaminyl-tRNA => L-Glutamyl-tRNA(Gln). Glutaminyl-tRNA + L-Glutamate + Orthophosphate + ADP <=> L-Glutamyl-tRNA(Gln) + L-Glutamine + ATP + H2O (R03905, EC 6.3.5.7). Catalysed by aspartyl-tRNA(Asn)/glutamyl-tRNA(Gln) amidotransferase subunit A: M444_24180; aspartyl-tRNA(Asn)/glutamyl-tRNA(Gln) amidotransferase subunit B: M444_24190; aspartyl-tRNA(Asn)/glutamyl-tRNA(Gln) amidotransferase subunit C: M444_24175.
- Glycine => Glycyl-tRNA(Gly). ATP + Glycine + tRNA(Gly) <=> AMP + Diphosphate + Glycyl-tRNA(Gly) (R03654, EC 6.1.1.14). Catalysed by glycyl-tRNA synthetase: M444_12330.
- L-Histidine => L-Histidyl-tRNA(His). ATP + L-Histidine + tRNA(His) <=> AMP + Diphosphate + L-Histidyl-tRNA(His) (R03655, EC 6.1.1.21). Catalysed by histidyl-tRNA synthetase: M444_07885, M444_35905, M444_35985.
- L-Isoleucine => L-Isoleucyl-tRNA(Ile). ATP + L-Isoleucine + tRNA(Ile) <=> AMP + Diphosphate + L-Isoleucyl-tRNA(Ile) (R03656, EC 6.1.1.5). Catalysed by isoleucyl-tRNA synthetase: M444_10625.
- L-Leucine => L-Leucyl-tRNA. ATP + L-Leucine + tRNA(Leu) <=> AMP + Diphosphate + L-Leucyl-tRNA (R03657, EC 6.1.1.4). Catalysed by leucyl-tRNA synthetase: M444_12575.
- L-Lysine => L-Lysyl-tRNA. ATP + L-Lysine + tRNA(Lys) <=> AMP + Diphosphate + L-Lysyl-tRNA (R03658, EC 6.1.1.6). Catalysed by lysyl-tRNA synthetase, class I: M444_20010; lysyl-tRNA synthetase, class II: M444_19525, lysS (M444_29455), M444_11115.
- L-Methionine => L-Methionyl-tRNA. ATP + L-Methionine + tRNA(Met) <=> AMP + Diphosphate + L-Methionyl-tRNA (R03659, EC 6.1.1.10). Catalysed by methionyl-tRNA synthetase: M444_27820.
- L-Methionyl-tRNA + 10-Formyltetrahydrofolate <=> Tetrahydrofolate + N-Formylmethionyl-tRNA (R03940, EC 2.1.2.9). Catalysed by methionyl-tRNA formyltransferase: M444_07695.
- L-Phenylalanine => L-Phenylalanyl-tRNA(Phe). ATP + L-Phenylalanine + tRNA(Phe) <=> AMP + Diphosphate + L-Phenylalanyl-tRNA(Phe) (R03660, EC 6.1.1.20). Catalysed by phenylalanyl-tRNA synthetase alpha chain: M444_08355; phenylalanyl-tRNA synthetase beta chain: M444_08350.
- L-Proline => L-Prolyl-tRNA(Pro). ATP + L-Proline + tRNA(Pro) <=> AMP + Diphosphate + L-Prolyl-tRNA(Pro) (R03661, EC 6.1.1.15). Catalysed by prolyl-tRNA synthetase: M444_24740, M444_25160.
- L-Serine => L-Seryl-tRNA(Ser). ATP + L-Serine + tRNA(Ser) <=> AMP + Diphosphate + L-Seryl-tRNA(Ser) (R03662, EC 6.1.1.11). Catalysed by seryl-tRNA synthetase: M444_17445, M444_29755.
- L-Threonine => L-Threonyl-tRNA(Thr). ATP + L-Threonine + tRNA(Thr) <=> AMP + Diphosphate + L-Threonyl-tRNA(Thr) (R03663, EC 6.1.1.3). Catalysed by threonyl-tRNA synthetase: thrS (M444_08000).
- L-Tryptophan => L-Tryptophanyl-tRNA(Trp). ATP + L-Tryptophan + tRNA(Trp) <=> AMP + Diphosphate + L-Tryptophanyl-tRNA(Trp) (R03664, EC 6.1.1.2). Catalysed by tryptophanyl-tRNA synthetase: M444_19870, M444_21315.
- L-Valine => L-Valyl-tRNA(Val). ATP + L-Valine + tRNA(Val) <=> AMP + Diphosphate + L-Valyl-tRNA(Val) (R03665, EC 6.1.1.9). Catalysed by valyl-tRNA synthetase: M444_12785.
- L-Aspartate => L-Aspartyl-tRNA(Asp). tRNA(Asp) + L-Aspartate + ATP <=> L-Aspartyl-tRNA(Asp) + Diphosphate + AMP (R05577, EC 6.1.1.12). Catalysed by aspartyl-tRNA synthetase: M444_18260.
- L-Glutamate => L-Glutamyl-tRNA(Glu). tRNA(Glu) + L-Glutamate + ATP <=> L-Glutamyl-tRNA(Glu) + Diphosphate + AMP (R05578, EC 6.1.1.17). Catalysed by glutamyl-tRNA synthetase: M444_24470.
- L-Serine => L-Seryl-tRNA(Sec). ATP + L-Serine + tRNA(Sec) <=> AMP + Diphosphate + L-Seryl-tRNA(Sec) (R08218, EC 6.1.1.11). Catalysed by seryl-tRNA synthetase: M444_17445, M444_29755.

[Other genes on the map]
- M444_14940: tRNA-Ala [K14218]
- M444_10310: tRNA-Ala [K14218]
- M444_12580: tRNA-Ala [K14218]
- M444_12590: tRNA-Ala [K14218]
- M444_17855: tRNA-Ala [K14218]
- M444_15320: tRNA-Arg [K14219]
- M444_17265: tRNA-Arg [K14219]
- M444_23435: tRNA-Arg [K14219]
- M444_13115: tRNA-Arg [K14219]
- M444_12185: tRNA-Asn [K14220]
- M444_12190: tRNA-Asn [K14220]
- M444_16935: tRNA-Asp [K14221]
- M444_16905: tRNA-Asp [K14221]
- M444_08085: tRNA-Cys [K14222]
- M444_13925: tRNA-Cys [K14222]
- M444_24500: tRNA-Gln [K14223]
- M444_24485: tRNA-Gln [K14223]
- M444_14685: tRNA-Gln [K14223]
- M444_16900: tRNA-Glu [K14224]
- M444_24490: tRNA-Glu [K14224]
- M444_24495: tRNA-Glu [K14224]
- M444_24505: tRNA-Glu [K14224]
- M444_18705: tRNA-Gly [K14225]
- M444_08080: tRNA-Gly [K14225]
- M444_17010: tRNA-Gly [K14225]
- M444_12820: tRNA-Gly [K14225]
- M444_17035: tRNA-Gly [K14225]
- M444_17005: tRNA-Gly [K14225]
- M444_13410: tRNA-His [K14226]
- M444_26640: tRNA-His [K14226]
- M444_17835: tRNA-Ile [K14227]
- M444_27790: tRNA-Leu [K14228]
- M444_08725: tRNA-Leu [K14228]
- M444_10170: tRNA-Leu [K14228]
- M444_13745: tRNA-Leu [K14228]
- M444_14515: tRNA-Leu [K14228]
- M444_17945: tRNA-Leu [K14228]
- M444_16870: tRNA-Lys [K14229]
- M444_13510: tRNA-Lys [K14229]
- M444_13540: tRNA-Lys [K14229]
- M444_13570: tRNA-Lys [K14229]
- M444_12180: tRNA-Met [K14230]
- M444_20560: tRNA-Met [K14230]
- M444_16865: tRNA-Met [K14230]
- M444_22830: tRNA-Met [K14230]
- M444_02875: tRNA-Met [K14230]
- M444_02675: tRNA-Met [K14230]
- M444_22840: tRNA-Met [K14230]
- M444_16910: tRNA-Phe [K14231]
- M444_19075: tRNA-Pro [K14232]
- M444_12815: tRNA-Pro [K14232]
- M444_06880: tRNA-Pro [K14232]
- M444_28265: tRNA-Pro [K14232]
- M444_17270: tRNA-Ser [K14233]
- M444_17175: tRNA-Ser [K14233]
- M444_17065: tRNA-Ser [K14233]
- M444_17340: tRNA-Ser [K14233]
- M444_16325: tRNA-Thr [K14234]
- M444_19360: tRNA-Thr [K14234]
- M444_20555: tRNA-Thr [K14234]
- M444_25345: tRNA-Thr [K14234]
- M444_30855: tRNA-Trp [K14235]
- M444_20610: tRNA-Trp [K14235]
- M444_20525: tRNA-Tyr [K14236]
- M444_08025: tRNA-Val [K14237]
- M444_08035: tRNA-Val [K14237]
- M444_08090: tRNA-Val [K14237]
- M444_08095: tRNA-Val [K14237]
- M444_08100: tRNA-Val [K14237]
- M444_11895: tRNA-Val [K14237]

This pathway is Aminoacyl-tRNA biosynthesis - Streptomyces sp. Mg1.
KEGG pathway strm00970
Class: Genetic Information Processing > Translation
